Lactobacillus delbrueckii subsp. lactis DSM 20072 strain DSM 20072 (Tjmoutinho/Lactobacillus): Purine metabolism
Organism: Lactobacillus delbrueckii subsp. lactis DSM 20072
48 reactions and 57 genes.
The model file names no subsystems; reactions are grouped by the subsystem or pathway that their identifiers have in BiGG, VMH, KEGG or MetaCyc, so a group may be only a fragment of its pathway.

reaction | equation | compartment | EC | gene rule | PMID
rxn00242_c: guanosine-3',5'-bis(diphosphate) 3'-diphosphohydrolase | H2O + Guanosine 3',5'-bis(diphosphate) → PPi + GDP | cytosol | 3.1.7.2 | 888027_._7_._peg_._1013 | -
rxn00097_c: ATP:AMP phosphotransferase | ATP + AMP + H+ ⇌ 2 ADP | cytosol | 2.7.4.3 | 888027_._7_._peg_._1491 | -
rxn05234_c: 2'-Deoxyguanosine 5'-triphosphate:oxydized-thioredoxin 2'-oxidoreductase | GTP + trdrd → H2O + dGTP + trdox | cytosol | 1.17.4.2 | 888027_._7_._peg_._2412 | -
rxn00790_c: 5-phosphoribosylamine:diphosphate phospho-alpha-D-ribosyltransferase (glutamate-amidating) | H2O + L-Glutamine + PRPP → PPi + L-Glutamate + H+ + 5-Phosphoribosylamine | cytosol | 2.4.2.14 | 888027_._7_._peg_._517 | -
rxn02895_c: 5-Phospho-D-ribosylamine:glycine ligase (ADP-forming) | ATP + Glycine + 5-Phosphoribosylamine → ADP + Phosphate + H+ + GAR | cytosol | 6.3.4.13 | 888027_._7_._peg_._521 | -
rxn03004_c: 10-Formyltetrahydrofolate:5'-phosphoribosylglycinamide formyltransferase | 10-Formyltetrahydrofolate + GAR ⇌ H+ + Tetrahydrofolate + N-Formyl-GAR | cytosol | 2.1.2.2 | 888027_._7_._peg_._519 or 888027_._7_._peg_._519 | -
rxn03137_c: 10-Formyltetrahydrofolate:5'-phosphoribosyl-5-amino-4-imidazolecarboxamide formyltransferase | 10-Formyltetrahydrofolate + AICAR ⇌ Tetrahydrofolate + FAICAR | cytosol | 2.1.2.3 | 888027_._7_._peg_._520 and 888027_._7_._peg_._520 | -
rxn00832_c: IMP 1,2-hydrolase (decyclizing) | H2O + IMP ⇌ FAICAR | cytosol | 2.1.2.3, 3.5.4.10 | 888027_._7_._peg_._520 and 888027_._7_._peg_._520 | -
rxn03084_c: 5'-Phosphoribosylformylglycinamide:L-glutamine amido-ligase (ADP-forming) | H2O + ATP + L-Glutamine + N-Formyl-GAR → ADP + Phosphate + L-Glutamate + H+ + 5'-Phosphoribosylformylglycinamidine | cytosol | 6.3.5.3 | (888027_._7_._peg_._252 or 888027_._7_._peg_._253 or 888027_._7_._peg_._254 or 888027_._7_._peg_._516) and (888027_._7_._peg_._255 or 888027_._7_._peg_._256 or 888027_._7_._peg_._257 or 888027_._7_._peg_._515) and (888027_._7_._peg_._258 or 888027_._7_._peg_._514) | -
rxn02937_c: 2-(Formamido)-N1-(5-phosphoribosyl)acetamidine cyclo-ligase (ADP-forming) | ATP + 5'-Phosphoribosylformylglycinamidine ⇌ ADP + Phosphate + H+ + AIR | cytosol | 6.3.3.1 | 888027_._7_._peg_._518 or 888027_._7_._peg_._518 | -
rxn00132_c: Adenosine 5'-monophosphate phosphohydrolase | H2O + AMP → Phosphate + Adenosine | cytosol | 3.1.3.5 | 888027_._7_._peg_._574 | -
rxn00927_c: Adenosine ribohydrolase | H2O + Adenosine ⇌ D-Ribose + Adenine | cytosol | 3.2.2.1, 3.2.2.7, 3.2.2.8 | 888027_._7_._peg_._1088 | -
rxn01545_c: Xanthosine ribohydrolase | H2O + Xanthosine ⇌ D-Ribose + XAN | cytosol | 3.2.2.1, 3.2.2.8 | 888027_._7_._peg_._1088 | -
rxn01299_c: Inosine ribohydrolase | H2O + Inosine ⇌ D-Ribose + HYXN | cytosol | 3.2.2.1, 3.2.2.2, 3.2.2.8 | 888027_._7_._peg_._1088 | -
rxn01226_c: Guanosine ribohydrolase | H2O + Guanosine ⇌ D-Ribose + Guanine | cytosol | 3.2.2.1, 3.2.2.8 | 888027_._7_._peg_._1088 | -
rxn00915_c: GMP:diphosphate 5-phospho-alpha-D-ribosyltransferase | PRPP + Guanine → PPi + H+ + GMP | cytosol | 2.4.2.22, 2.4.2.7, 2.4.2.8 | 888027_._7_._peg_._1361 | -
rxn00837_c: inosine-5'-phosphate:NADP+ oxidoreductase (aminating) | NADPH + 2 H+ + GMP → NADP + NH3 + IMP | cytosol | 1.6.6.8, 1.7.1.7 | 888027_._7_._peg_._1621 or 888027_._7_._peg_._2467 | -
rxn00838_c: IMP:L-aspartate ligase (GDP-forming) | GTP + L-Aspartate + IMP → Phosphate + GDP + 2 H+ + Adenylosuccinate | cytosol | 6.3.4.4 | 888027_._7_._peg_._1622 or 888027_._7_._peg_._2466 | -
rxn00800_c: N6-(1,2-dicarboxyethyl)AMP AMP-lyase (fumarate-forming) | Adenylosuccinate ⇌ AMP + Fumarate | cytosol | 4.3.2.2 | (888027_._7_._peg_._260 or 888027_._7_._peg_._261 or 888027_._7_._peg_._512) or (888027_._7_._peg_._260 or 888027_._7_._peg_._261 or 888027_._7_._peg_._512) | -
rxn03136_c: 1-(5'-Phosphoribosyl)-5-amino-4-(N-succinocarboxamide)-imidazole AMP-lyase | SAICAR ⇌ H+ + Fumarate + AICAR | cytosol | 4.3.2.2 | (888027_._7_._peg_._260 or 888027_._7_._peg_._261 or 888027_._7_._peg_._512) or (888027_._7_._peg_._260 or 888027_._7_._peg_._261 or 888027_._7_._peg_._512) | -
rxn00831_c: Inosine 5'-monophosphate phosphohydrolase | H2O + IMP → Phosphate + Inosine | cytosol | 3.1.3.5, 3.1.3.99 | 888027_._7_._peg_._574 | -
rxn00834_c: IMP:NAD+ oxidoreductase | H2O + NAD + IMP ⇌ NADH + H+ + XMP | cytosol | 1.1.1.205 | 888027_._7_._peg_._1613 or 888027_._7_._peg_._2475 or 888027_._7_._peg_._2476 | -
rxn01961_c: Xanthosine 5'-phosphate phosphohydrolase | H2O + XMP → Phosphate + Xanthosine | cytosol | 3.1.3.5 | 888027_._7_._peg_._574 | -
rxn00913_c: Guanosine 5'-monophosphate phosphohydrolase | H2O + GMP → Phosphate + Guanosine | cytosol | 3.1.3.5 | 888027_._7_._peg_._574 | -
rxn00239_c: ATP:GMP phosphotransferase | ATP + H+ + GMP ⇌ ADP + GDP | cytosol | 2.7.4.8 | 888027_._7_._peg_._542 or 888027_._7_._peg_._542 | -
rxn01225_c: Guanine aminohydrolase | H2O + H+ + Guanine → NH3 + XAN | cytosol | 3.5.4.3 | 888027_._7_._peg_._286 or 888027_._7_._peg_._411 or 888027_._7_._peg_._412 or 888027_._7_._peg_._491 | -
rxn01544_c: XMP:pyrophosphate phosphoribosyltransferase | PRPP + XAN → PPi + H+ + XMP | cytosol | 2.4.2.22, 2.4.2.8 | 888027_._7_._peg_._1361 or (888027_._7_._peg_._1615 or 888027_._7_._peg_._2473) | -
rxn00836_c: IMP:diphosphate phospho-D-ribosyltransferase | PRPP + HYXN → PPi + H+ + IMP | cytosol | 2.4.2.8 | 888027_._7_._peg_._1361 | -
rxn00139_c: AMP:diphosphate phospho-D-ribosyltransferase | PRPP + Adenine → PPi + AMP + H+ | cytosol | 2.4.2.7, 2.4.2.8 | 888027_._7_._peg_._639 | -
rxn00134_c: ATP:adenosine 5'-phosphotransferase | ATP + Adenosine ⇌ ADP + AMP + H+ | cytosol | 2.7.1.20, 2.7.1.74 | 888027_._7_._peg_._129 or 888027_._7_._peg_._340 or 888027_._7_._peg_._363 or 888027_._7_._peg_._418 or 888027_._7_._peg_._93 | -
rxn01137_c: Adenosine aminohydrolase | H2O + H+ + Adenosine → NH3 + Inosine | cytosol | 3.5.4.4 | 888027_._7_._peg_._286 or 888027_._7_._peg_._411 or 888027_._7_._peg_._412 or 888027_._7_._peg_._491 | -
rxn03147_c: 1-(5-Phosphoribosyl)-5-amino-4-carboxyimidazole:L-aspartate ligase (ADP-forming) | ATP + L-Aspartate + 5'-Phosphoribosyl-4-carboxy-5-aminoimidazole → ADP + Phosphate + H+ + SAICAR | cytosol | 6.3.2.6 | (888027_._7_._peg_._259 or 888027_._7_._peg_._513) or 888027_._7_._peg_._518 | -
rxn00775_c: ADPribose ribophosphohydrolase | H2O + ADPribose → AMP + 2 H+ + ribose-5-phosphate | cytosol | 3.6.1.-, 3.6.1.13, 3.6.1.21 | 888027_._7_._peg_._1160 or 888027_._7_._peg_._193 or 888027_._7_._peg_._2773 | -
rxn00303_c: ATP:GTP 3'-diphosphotransferase | ATP + GTP ⇌ AMP + 2 H+ + Guanosine 5'-triphosphate,3'-diphosphate | cytosol | 2.7.6.5 | 888027_._7_._peg_._1013 or (888027_._7_._peg_._1030 or 888027_._7_._peg_._1319) | -
rxn00065_c: ATP diphosphate-lyase (cyclizing; 3',5'-cyclic-AMP-forming) | ATP → PPi + H+ + cAMP | cytosol | 4.6.1.1 | 888027_._7_._peg_._1320 or 888027_._7_._peg_._1320 | -
rxn02521_c: 2',3'-Cyclic AMP 3'-nucleotidohydrolase | H2O + 2',3'-Cyclic AMP → H+ + 3'-AMP | cytosol | 3.1.4.16 | 888027_._7_._peg_._1081 | -
rxn03483_c: 2',3'-Cyclic GMP 3'-nucleotidohydrolase | H2O + 2',3'-Cyclic GMP → H+ + Gp | cytosol | 3.1.4.16 | 888027_._7_._peg_._1081 | -
rxn00114_c: ATP:carbamate phosphotransferase | ATP + CO2 + NH3 ⇌ ADP + 2 H+ + Carbamoylphosphate | cytosol | 2.7.2.2 | 888027_._7_._peg_._1795 | -
rxn04453_c: 5-Hydroxyisourate amidohydrolase | H2O + 5-Hydroxyisourate → H+ + 5-Hydroxy-2-oxo-4-ureido-2,5-dihydro-1H-imidazole-5-carboxylate | cytosol | 3.5.2.17 | 888027_._7_._peg_._863 | -
rxn04457_c: rxn04457 | 5-Hydroxy-2-oxo-4-ureido-2,5-dihydro-1H-imidazole-5-carboxylate → CO2 + (R)-Allantoin | cytosol | - | - | -
rxn05232_c: 2'-Deoxyadenosine 5'-triphosphate:oxydized-thioredoxin 2'-oxidoreductase | ATP + trdrd → H2O + dATP + trdox | cytosol | 1.17.4.2 | 888027_._7_._peg_._2412 | -
rxn01445_c: 2'-Deoxyguanosine 5'-monophosphate phosphohydrolase | H2O + dGMP → Phosphate + Deoxyguanosine | cytosol | 3.1.3.5 | 888027_._7_._peg_._574 | -
rxn01444_c: ATP:deoxyguanosine 5'-phosphotransferase | ATP + Deoxyguanosine ⇌ ADP + H+ + dGMP | cytosol | 2.7.1.113 | ((888027_._7_._peg_._2221 or 888027_._7_._peg_._2222) and (888027_._7_._peg_._2221 or 888027_._7_._peg_._2222)) or (888027_._7_._peg_._2221 or 888027_._7_._peg_._2222) | -
rxn01509_c: ATP:(d)GMP phosphotransferase | ATP + H+ + dGMP ⇌ ADP + dGDP | cytosol | 2.7.4.12, 2.7.4.8 | 888027_._7_._peg_._542 or 888027_._7_._peg_._542 | -
rxn01508_c: ATP:deoxyadenosine 5'-phosphotransferase | ATP + Deoxyadenosine ⇌ ADP + H+ + dAMP | cytosol | 2.7.1.76 | (888027_._7_._peg_._2221 or 888027_._7_._peg_._2222) and (888027_._7_._peg_._2221 or 888027_._7_._peg_._2222) | -
rxn01127_c: ATP:dAMP phosphotransferase | ATP + H+ + dAMP ⇌ ADP + dADP | cytosol | 2.7.4.11, 2.7.4.3 | 888027_._7_._peg_._1491 | -
rxn01507_c: 2'-Deoxyadenosine 5'-monophosphate phosphohydrolase | H2O + dAMP → Phosphate + Deoxyadenosine | cytosol | 3.1.3.5 | 888027_._7_._peg_._574 | -
rxn01858_c: Deoxyadenosine aminohydrolase | H2O + H+ + Deoxyadenosine → NH3 + Deoxyinosine | cytosol | 3.5.4.4 | 888027_._7_._peg_._286 or 888027_._7_._peg_._411 or 888027_._7_._peg_._412 or 888027_._7_._peg_._491 | -